Valine, leucine and isoleucine biosynthesis - Streptococcus pyogenes STAB901 (serotype M44)
KEGG pathway spyo00290
Organism: Streptococcus pyogenes STAB901 (serotype M44) (Prokaryotes > Bacteria > Bacilli > Streptococcus)
Derived from the reference map by orthology, which does not show that the pathway is active here.
Class: Metabolism > Amino acid metabolism

Reactions:
* 3-Methyl-2-oxobutanoic acid => L-Valine. L-Valine + 2-Oxoglutarate <=> 3-Methyl-2-oxobutanoic acid + L-Glutamate (R01214, EC 2.6.1.42). Catalysed by branched-chain amino acid aminotransferase: STAB901_03830.
* (S)-3-Methyl-2-oxopentanoic acid => L-Isoleucine. L-Isoleucine + 2-Oxoglutarate <=> (S)-3-Methyl-2-oxopentanoic acid + L-Glutamate (R02199, EC 2.6.1.42). Catalysed by branched-chain amino acid aminotransferase: STAB901_03830.
* 3-Methyl-2-oxobutanoic acid <=> L-Valine. L-Valine + Pyruvate <=> 3-Methyl-2-oxobutanoic acid + L-Alanine (R01215, EC 2.6.1.66). Catalysed by alanine-synthesizing transaminase: STAB901_07335.
* L-Leucine <=> 4-Methyl-2-oxopentanoate. L-Leucine + 2-Oxoglutarate <=> 4-Methyl-2-oxopentanoate + L-Glutamate (R01090, EC 2.6.1.42). Catalysed by branched-chain amino acid aminotransferase: STAB901_03830.
